Integrated stress response (ISR) signaling pathway - Mannheimia varigena USDA-ARS-USMARC-1388
KEGG pathway mve04156
Organism: Mannheimia varigena USDA-ARS-USMARC-1388 (Prokaryotes > Bacteria > other Gammaproteobacteria > Mannheimia)
Projected from a reference pathway through KEGG orthologs, so not all of it need apply to this organism.
Only part of this genome's gene assignments is listed here.
Class: Cellular Processes > Cell growth and death

Genes:
X875_2340: molecular chaperone DnaK [K04043]
X875_6420: chaperonin GroEL [K04077; EC 5.6.1.7]
X875_100: molecular chaperone HtpG [K04079]
